Sulfur metabolism in an organism or community that the file does not name
Subsystem of gapfilled_cpd15560_c0 (C-CoMP-STC/GEM-mit1002), a genome-scale metabolic model of an organism or community that the file does not name. It holds 3 reactions and 7 genes.
The model file names no subsystems; reactions are grouped by the subsystem or pathway that their identifiers have in BiGG, VMH, KEGG or MetaCyc, so a group may be only a fragment of its pathway.

1. thiosulfate:cyanide sulfurtranserase, EC 2.8.1.1
   HCN + H2S2O3 ⇌ H+ + Sulfite + Thiocyanate  (cytosol)
   Genes: 61

2. hydrogen-sulfide:NADP+ oxidoreductase, EC 1.8.1.2, 1.8.2.2
   3 H2O + 3 NADP + H2S ⇌ 3 NADPH + 3 H+ + Sulfite  (cytosol)
   Genes: 3267 and 3266

3. adenosine 3',5'-bisphosphate,sulfite:oxidized-thioredoxin oxidoreductase (3'-phosphoadenosine-5'-phosphosulfate -forming), EC 1.8.4.8
   3-phosphoadenylylsulfate + trdrd → Adenosine 3-5-bisphosphate + H+ + Sulfite + trdox  (cytosol)
   Genes: 3265 or 2127 or 500 or 1266

Genes: 61, 3265, 2127, 500, 1266, 3267, 3266